One subsystem of AGORA2 Enterococcus faecalis R508, a genome-scale metabolic model of Enterococcus faecalis R508, version 2.01: 12 reactions and 20 genes.

- Amide + Water <=> R total + Ammonium in the cytosol. Amide hydrolase, encoded by (HMPREF1344_RS08820 or HMPREF1344_RS10470) or (WP_002355428.1 or WP_002367364.1 or HMPREF1344_RS13465).
- 2,3-bisphosphonato-D-glycerate(5-) + ATP + proton <=> ADP + Cyclic 2,3-bisphospho-D-glycerate + hydrogenphosphate in the cytosol. cyclic 2,3-diphosphoglycerate synthase, encoded by HMPREF1344_RS08030 or WP_002367570.1.
- L-arginine + Glyceraldehyde 3-phosphate <=> proton + L-N2-(2-Carboxyethyl)arginine + hydrogenphosphate in the cytosol. D-Glyceraldehyde 3-phosphate phosphatase, encoded by HMPREF1344_RS08695 or WP_002356562.1 or WP_002357969.1 or HMPREF1344_RS04395.
- Carbon dioxide + Water <=> proton + Bicarbonate in the cytosol. Carboxylic Acid Dissociation (EC 4.2.1.1), encoded by WP_002381850.1. MetaNetX MNXR2856.
- 2-Hydroxymethylnaphthalene + Nicotinamide adenine dinucleotide <=> 2-Naphthaldehyde + proton + Nicotinamide adenine dinucleotide - reduced in the cytosol. alcohol:NAD+ oxidoreductase, encoded by HMPREF1344_RS16250 or WP_002420173.1 or HMPREF1344_RS13005 or HMPREF1344_RS06935 or WP_002419614.1.
- 1-Hydroxymethylnaphthalene + Nicotinamide adenine dinucleotide <=> 1-Naphthaldehyde + proton + Nicotinamide adenine dinucleotide - reduced in the cytosol. alcohol:NAD+ oxidoreductase, encoded by HMPREF1344_RS16250 or WP_002420173.1 or HMPREF1344_RS13005 or HMPREF1344_RS06935 or WP_002419614.1.
- Primary alcohol + Nicotinamide adenine dinucleotide <=> Aldehyde + proton + Nicotinamide adenine dinucleotide - reduced in the cytosol. primary_alcohol:NAD+ oxidoreductase, encoded by WP_002419614.1 or HMPREF1344_RS06935 or HMPREF1344_RS13005 or WP_002420173.1 or HMPREF1344_RS16250.
- [Acetyl-CoA carboxylase] phosphate + Water <=> [Acetyl-CoA carboxylase] + proton + hydrogenphosphate in the cytosol. [Acetyl-CoA carboxylase] phosphate phosphohydrolase, encoded by WP_002383276.1.
- Hydrogen peroxide + methanol => formaldehyde + 2 Water in the cytosol. Peroxidase (Multiple Substrates) (EC 1.11.1.21, 1.11.1.6, 1.11.1.7), encoded by HMPREF1344_RS12865. Rhea 30694; KEGG R00602; MetaNetX MNXR103159.
- Secondary alcohol + Nicotinamide adenine dinucleotide <=> proton + Ketone + Nicotinamide adenine dinucleotide - reduced in the cytosol. Secondary_alcohol:NAD+ oxidoreductase, encoded by WP_002420173.1 or HMPREF1344_RS16250 or HMPREF1344_RS13005 or HMPREF1344_RS06935 or WP_002419614.1.
- D-tagatofuranose 6-phosphate(2-) + CTP <=> D-tagatofuranose 1,6-bisphosphate(4-) + CDP + proton in the cytosol. CTP:D-Tagatose 6-Phosphate 1-Phosphotransferase, encoded by HMPREF1344_RS14225. MetaNetX MNXR105355.
- D-tagatofuranose 6-phosphate(2-) + ITP(3-) <=> D-tagatofuranose 1,6-bisphosphate(4-) + proton + IDP(3-) in the cytosol. ITP:D-Tagatose 6-Phosphate 1-Phosphotransferase, encoded by HMPREF1344_RS14225. MetaNetX MNXR105356.

Genes: HMPREF1344_RS08820, HMPREF1344_RS10470, WP_002355428.1, WP_002367364.1, HMPREF1344_RS13465, HMPREF1344_RS08030, WP_002367570.1, HMPREF1344_RS08695, WP_002356562.1, WP_002357969.1, HMPREF1344_RS04395, WP_002381850.1, HMPREF1344_RS16250, WP_002420173.1, HMPREF1344_RS13005, HMPREF1344_RS06935, WP_002419614.1, WP_002383276.1, HMPREF1344_RS12865, HMPREF1344_RS14225

Subsystem: Miscellaneous